Lactobacillus mucosae CRL573 (Tjmoutinho/Lactobacillus): Phenylalanine metabolism
Organism: Limosilactobacillus mucosae
4 reactions and 4 genes.
The model file names no subsystems; reactions are grouped by the subsystem or pathway that their identifiers have in BiGG, VMH, KEGG or MetaCyc, so a group may be only a fragment of its pathway.

1. 2-phenylacetamide amidohydrolase, EC 3.5.1.4
   H2O + H+ + 2-Phenylacetamide ⇌ NH3 + PACT  (cytosol)
   Genes: 97478_._10_._peg_._425

2. acetaldehyde:NAD+ oxidoreductase (CoA-acetylating), EC 1.2.1.10
   NAD + CoA + Acetaldehyde ⇌ NADH + Acetyl-CoA + H+  (cytosol)
   Genes: 97478_._10_._peg_._2653

3. (S)-3-hydroxyacyl-CoA:NAD+ oxidoreductase, EC 1.1.1.157, 1.1.1.35
   NAD + 4 H+ + (3S)-3-Hydroxyadipyl-CoA ⇌ NADH + 3-Oxoadipyl-CoA  (cytosol)
   Genes: 97478_._10_._peg_._418 or 97478_._10_._peg_._418

4. L-Phenylalanine:2-oxoglutarate aminotransferase, EC 2.6.1.1, 2.6.1.5, 2.6.1.57
   2-Oxoglutarate + L-Phenylalanine ⇌ L-Glutamate + Phenylpyruvate  (cytosol)
   Genes: 97478_._10_._peg_._979